Primary bile acid biosynthesis in Firmicutes bacterium CAG:145 (metagenomic species pangenome msp_0315)
Subsystem of Gut microbiome atlas model msp_0315, a genome-scale metabolic model of Firmicutes bacterium CAG:145 (metagenomic species pangenome msp_0315). It holds 4 reactions.
The model file names no subsystems; reactions are grouped by the subsystem or pathway that their identifiers have in BiGG, VMH, KEGG or MetaCyc, so a group may be only a fragment of its pathway.

1. Taurocholate amidohydrolase, EC 3.5.1.24
   H2O + Taurocholate <-> Taurine + Cholate  (cytosol)

2. chenodeoxycholoyltaurine amidohydrolase, EC 3.5.1.24, 3.5.1.74
   H2O + Taurochenodeoxycholate <-> Taurine + Chenodiol  (cytosol)

3. Glycochenodeoxycholate amidohydrolase, EC 3.5.1.24
   H2O + Glycochenodeoxycholate <-> Glycine + Chenodiol  (cytosol)

4. Glycocholate amidohydrolase, EC 3.5.1.24
   H2O + Glycocholate <-> Glycine + Cholate  (cytosol)